Fluorobenzoate degradation - Halomonas sp. H5
KEGG pathway hphz00364
Organism: Halomonas sp. H5 (Prokaryotes > Bacteria > other Gammaproteobacteria > Halomonas)
Genes are placed on KEGG's reference pathway by orthology. The organism may not use every step.
Only part of this genome's gene assignments is listed here.
Class: Metabolism > Xenobiotics biodegradation and metabolism

Reactions:
2-Fluorobenzoate => 2-Fluorocyclohexadiene-cis,cis-1,2-diol-1-carboxylate. 2-Fluorobenzoate + NADH + H+ + Oxygen <=> 2-Fluorocyclohexadiene-cis,cis-1,2-diol-1-carboxylate + NAD+ (R08100, EC 1.14.12.10). Catalysed by benzoate/toluate 1,2-dioxygenase subunit beta: benB (ACQ1W9_02485).
2-Fluorobenzoate => 6-Fluorocyclohexadiene-cis,cis-1,2-diol-1-carboxylate. 2-Fluorobenzoate + NADH + H+ + Oxygen <=> 6-Fluorocyclohexadiene-cis,cis-1,2-diol-1-carboxylate + NAD+ (R08101, EC 1.14.12.10). Catalysed by benzoate/toluate 1,2-dioxygenase subunit beta: benB.
3-Fluorobenzoate => 3-Fluorocyclohexadiene-cis,cis-1,2-diol-1-carboxylate. 3-Fluorobenzoate + NADH + Oxygen + H+ <=> 3-Fluorocyclohexadiene-cis,cis-1,2-diol-1-carboxylate + NAD+ (R08108, EC 1.14.12.10). Catalysed by benzoate/toluate 1,2-dioxygenase subunit beta: benB.
3-Fluorobenzoate => 5-Fluorocyclohexadiene-cis,cis-1,2-diol-1-carboxylate. 3-Fluorobenzoate + NADH + H+ + Oxygen <=> 5-Fluorocyclohexadiene-cis,cis-1,2-diol-1-carboxylate + NAD+ (R08109, EC 1.14.12.10). Catalysed by benzoate/toluate 1,2-dioxygenase subunit beta: benB.
4-Fluorobenzoate => 4-Fluorocyclohexadiene-cis,cis-1,2-diol-1-carboxylate. 4-Fluorobenzoate + NADH + H+ + Oxygen <=> 4-Fluorocyclohexadiene-cis,cis-1,2-diol-1-carboxylate + NAD+ (R08110, EC 1.14.12.10). Catalysed by benzoate/toluate 1,2-dioxygenase subunit beta: benB.
